Path2Models BMID000000142045: Fructose and mannose metabolism
Organism: Acidaminococcus intestini (strain RyC-MR95)
9 reactions and 6 genes.
The model assigns no subsystems; reactions are grouped by the KEGG pathway of their KEGG reaction, so a group may be only a fragment of its pathway. Arrows are two-way because the pipeline did not curate directions.

reaction | equation | compartment | EC | gene rule | PMID
D-fructose-1,6-bisphosphate D-glyceraldehyde-3-phosphate-lyase (glycerone-phosphate-forming) | D-fructofuranose 1,6-bisphosphate(4-) <=> D-glyceraldehyde 3-phosphate + glycerone phosphate | intracellular | 4.1.2.13 | Acin_1123 | -
D-glyceraldehyde-3-phosphate aldose-ketose-isomerase | glycerone phosphate <=> D-glyceraldehyde 3-phosphate | intracellular | 5.3.1.1 | Acin_1482 | -
D-Fructose 1-phosphate D-glyceraldehyde-3-phosphate-lyase | D-glyceraldehyde + glycerone phosphate <=> D-fructofuranose 1-phosphate(2-) | intracellular | 4.1.2.13 | Acin_1123 | -
Protein-N(pai)-phosphohistidine:sugar N(pai)-phosphotransferase | 2 H(+) + Protein histidine + D-fructofuranose 1-phosphate(2-) <=> beta-D-fructofuranose + Protein N(pi)-phospho-L-histidine | intracellular | 2.7.1.69 | Acin_1425 | -
ATP:D-fructose 1-phosphotransferase | H(+) + ADP + D-fructofuranose 1-phosphate(2-) <=> beta-D-fructofuranose + ATP | intracellular | 2.7.1.3 | Acin_1425 | -
ATP:D-fructose-1-phosphate 6-phosphotransferase | H(+) + D-fructofuranose 1,6-bisphosphate(4-) + ADP <=> ATP + D-fructofuranose 1-phosphate(2-) | intracellular | 2.7.1.56 | Acin_1426 | -
ATP:D-fructose-6-phosphate 1-phosphotransferase | H(+) + D-fructofuranose 1,6-bisphosphate(4-) + ADP <=> ATP + beta-D-fructofuranose 6-phosphate(2-) | intracellular | 2.7.1.11 | Acin_2217 or Acin_0781 | -
D-Fructose-1,6-bisphosphate 1-phosphohydrolase | H2O + D-fructofuranose 1,6-bisphosphate(4-) <=> beta-D-fructofuranose 6-phosphate(2-) + phosphate | intracellular | 3.1.3.11 | Acin_0781 or Acin_2217 | -
diphosphate:D-fructose-6-phosphate 1-phosphotransferase | H(+) + D-fructofuranose 1,6-bisphosphate(4-) + phosphate <=> diphosphate(3-) + beta-D-fructofuranose 6-phosphate(2-) | intracellular | 2.7.1.90 | Acin_0781 or Acin_2217 | -